AGORA2 Bacillus velezensis UCMB5036: Thiamine metabolism
Organism: Bacillus velezensis UCMB5036
12 reactions and 16 genes.

reaction | equation | compartment | EC | gene rule | PMID
AHMMPS: 4-amino-5-hydroxymethyl-2-methylpyrimidine synthetase | 5-amino-1-(5-phospho-D-ribosyl)imidazole + Water → 4-Amino-5-hydroxymethyl-2-methylpyrimidine + glycolaldehyde + 0.5 O2 + hydrogenphosphate | cytosol | - | Bacillus_velezensis_UCMB5036__.RAST.CDS.835 | -
HMPK1: hydroxymethylpyrimidine kinase (ATP) | 4-Amino-5-hydroxymethyl-2-methylpyrimidine + ATP → 4-Amino-2-methyl-5-phosphomethylpyrimidine + ADP + proton | cytosol | 2.7.1.49 | Bacillus_velezensis_UCMB5036__.RAST.CDS.522 or Bacillus_velezensis_UCMB5036__.RAST.CDS.1119 | -
PMPK: phosphomethylpyrimidine kinase | 4-Amino-2-methyl-5-phosphomethylpyrimidine + ATP → 2-Methyl-4-amino-5-hydroxymethylpyrimidine diphosphate + ADP | cytosol | 2.7.4.7 | Bacillus_velezensis_UCMB5036__.RAST.CDS.1119 or Bacillus_velezensis_UCMB5036__.RAST.CDS.522 | -
TMPPP: thiamine-phosphate diphosphorylase | 2-Methyl-4-amino-5-hydroxymethylpyrimidine diphosphate + 4-Methyl-5-(2-phosphoethyl)-thiazole + proton → Diphosphate + Thiamin monophosphate | cytosol | 2.5.1.3 | Bacillus_velezensis_UCMB5036__.RAST.CDS.3641 | -
TMPK: thiamine-phosphate kinase | ATP + Thiamin monophosphate → ADP + Thiamine diphosphate | cytosol | 2.7.4.16 | Bacillus_velezensis_UCMB5036__.RAST.CDS.582 | -
AMPMS2: 4-amino-2-methyl-5-phosphomethylpyrimidine synthetase | 5-amino-1-(5-phospho-D-ribosyl)imidazole + Water + Nicotinamide adenine dinucleotide → 4-Amino-2-methyl-5-phosphomethylpyrimidine + 2 Formate + 3 proton + Nicotinamide adenine dinucleotide - reduced | cytosol | - | - | -
GLYO: Glycine oxidase | Glycine + O2 → Hydrogen peroxide + Iminoglycine | cytosol | 1.4.3.19 | Bacillus_velezensis_UCMB5036__.RAST.CDS.1115 | -
GLYO1: Glycine oxidase | Glycine + Water + O2 → glyoxylate + Hydrogen peroxide + Ammonium | cytosol | 1.4.3.19, 1.4.3.3 | Bacillus_velezensis_UCMB5036__.RAST.CDS.1115 | -
THZPSN: thiazole phosphate synthesis | ATP + L-cysteine + 1-deoxy-D-xylulose 5-phosphate + L-tyrosine → 4-Hydroxy-benzyl alcohol + 4-Methyl-5-(2-phosphoethyl)-thiazole + L-alanine + AMP + Carbon dioxide + Water + proton + Diphosphate | cytosol | - | Bacillus_velezensis_UCMB5036__.RAST.CDS.1116 and Bacillus_velezensis_UCMB5036__.RAST.CDS.1117 and (Bacillus_velezensis_UCMB5036__.RAST.CDS.1118 or Bacillus_velezensis_UCMB5036__.RAST.CDS.3833) and unknown gene and (Bacillus_velezensis_UCMB5036__.RAST.CDS.2535 or Bacillus_velezensis_UCMB5036__.RAST.CDS.2568 or Bacillus_velezensis_UCMB5036__.RAST.CDS.260) and unknown gene | -
TMDPK: Thiamin Pyrophosphokinase (Ec 2.7.6.2) | ATP + Thiamin → AMP + proton + Thiamine diphosphate | cytosol | 2.7.6.2 | Bacillus_velezensis_UCMB5036__.RAST.CDS.1571 | -
TMN: thiaminase | Water + Thiamin → 4-Amino-5-hydroxymethyl-2-methylpyrimidine + 4-Methyl-5-(2-hydroxyethyl)-thiazole + proton | cytosol | 3.5.99.2 | Bacillus_velezensis_UCMB5036__.RAST.CDS.1113 | -
HETZK: hydroxyethylthiazole kinase | 4-Methyl-5-(2-hydroxyethyl)-thiazole + ATP → 4-Methyl-5-(2-phosphoethyl)-thiazole + ADP + proton | cytosol | 2.7.1.50 | Bacillus_velezensis_UCMB5036__.RAST.CDS.3642 | -

Genes: Bacillus_velezensis_UCMB5036__.RAST.CDS.835, Bacillus_velezensis_UCMB5036__.RAST.CDS.1115, Bacillus_velezensis_UCMB5036__.RAST.CDS.3642, Bacillus_velezensis_UCMB5036__.RAST.CDS.522, Bacillus_velezensis_UCMB5036__.RAST.CDS.1119, Bacillus_velezensis_UCMB5036__.RAST.CDS.1116, Bacillus_velezensis_UCMB5036__.RAST.CDS.1117, Bacillus_velezensis_UCMB5036__.RAST.CDS.1118, Bacillus_velezensis_UCMB5036__.RAST.CDS.3833, Bacillus_velezensis_UCMB5036__.RAST.CDS.2535, Bacillus_velezensis_UCMB5036__.RAST.CDS.2568, Bacillus_velezensis_UCMB5036__.RAST.CDS.260, Bacillus_velezensis_UCMB5036__.RAST.CDS.1571, Bacillus_velezensis_UCMB5036__.RAST.CDS.1113, Bacillus_velezensis_UCMB5036__.RAST.CDS.582, Bacillus_velezensis_UCMB5036__.RAST.CDS.3641